Vitamin B6 metabolism in an organism or community that the file does not name
Subsystem of Psychrobacter_sp_S23_bc19_testmultiplegenomes (TheMEMOLab/SalmonMicrobialGenomeAtlas_SMGA), a genome-scale metabolic model of an organism or community that the file does not name. It holds 10 reactions and 6 genes.

reaction | equation | compartment | EC | gene rule | PMID
Erythronate 4-phosphate (4per) dehydrogenase | 4-Phospho-D-erythronate + NAD+ <=> H+ + NADH + 2-Oxo-3-hydroxy-4-phosphobutanoate | cytosol | 1.1.1.290 | Psychrobacter_sp._S23_bc19__testmultiplegenomes.RAST.CDS.2468 | -
O-Phospho-4-hydroxy-L-threonine:2-oxoglutarate aminotransferase | L-glutamate + 2-Oxo-3-hydroxy-4-phosphobutanoate <=> 2-Oxoglutarate + O-Phospho-4-hydroxy-L-threonine | cytosol | 2.6.1.52 | Psychrobacter_sp._S23_bc19__testmultiplegenomes.RAST.CDS.1422 | -
4-Hydroxy-L-threonine synthase | H2O + O-Phospho-4-hydroxy-L-threonine => 4-Hydroxy-L-threonine + phosphate | cytosol | 4.2.3, 4.2.3.1 | Psychrobacter_sp._S23_bc19__testmultiplegenomes.RAST.CDS.2895 | -
NAD-dependent threonine 4-phosphate dehydrogenase | NAD+ + O-Phospho-4-hydroxy-L-threonine <=> 2-Amino-3-oxo-4-phosphonooxybutyrate + H+ + NADH | cytosol | - | Psychrobacter_sp._S23_bc19__testmultiplegenomes.RAST.CDS.1474 | -
4-(phosphonooxy)threonine:NAD oxidoreductase | NAD+ + O-Phospho-4-hydroxy-L-threonine <=> 3-Amino-2-oxopropyl phosphate + CO2 + NADH | cytosol | - | Psychrobacter_sp._S23_bc19__testmultiplegenomes.RAST.CDS.1474 | -
pyridoxine 5-phosphate synthase | 3-Amino-2-oxopropyl phosphate + 1-deoxy-D-xylulose 5-phosphate => 2 H2O + H+ + Pyridoxine 5-phosphate + phosphate | cytosol | - | Psychrobacter_sp._S23_bc19__testmultiplegenomes.RAST.CDS.2573 | -
Pyridoxine 5-Phosphate Oxidase | O2 + Pyridoxine 5-phosphate => Hydrogen peroxide + Pyridoxal 5-phosphate | cytosol | - | Psychrobacter_sp._S23_bc19__testmultiplegenomes.RAST.CDS.1567 | -
pyridoxine 5-phosphate oxidase (anaerboic | NAD+ + Pyridoxine 5-phosphate => H+ + NADH + Pyridoxal 5-phosphate | cytosol | - | - | -
Pyridoxamine 5-Phosphate Oxidase | H2O + O2 + Pyridoxamine 5-phosphate => Hydrogen peroxide + Ammonium + Pyridoxal 5-phosphate | cytosol | - | Psychrobacter_sp._S23_bc19__testmultiplegenomes.RAST.CDS.1567 | -
Pyridoxal Kinase | ATP + Pyridoxal => ADP + H+ + Pyridoxal 5-phosphate | cytosol | 2.7.1.35 | - | -

Genes: Psychrobacter_sp._S23_bc19__testmultiplegenomes.RAST.CDS.2895, Psychrobacter_sp._S23_bc19__testmultiplegenomes.RAST.CDS.1422, Psychrobacter_sp._S23_bc19__testmultiplegenomes.RAST.CDS.1567, Psychrobacter_sp._S23_bc19__testmultiplegenomes.RAST.CDS.2573, Psychrobacter_sp._S23_bc19__testmultiplegenomes.RAST.CDS.2468, Psychrobacter_sp._S23_bc19__testmultiplegenomes.RAST.CDS.1474